L-isoleucine biosynthesis II in Bifidobacterium pseudocatenulatum DSM 20438 = JCM 1200 = LMG 10505
Subsystem of Generated by homology with MetaCyc database (JunGeng/Microbiota-D3), a genome-scale metabolic model of Bifidobacterium pseudocatenulatum DSM 20438 = JCM 1200 = LMG 10505. It holds 4 reactions and 4 genes.

1. 2,3-dihydroxy-3-methylvalerate hydro-lyase;(R)-2,3-dihydroxy-3-methylpentanoate dehydratase;dihydroxy-acid dehydratase, EC 4.2.1.9
   (R)-2,3-dihydroxy-3-methylpentanoate => (S)-3-methyl-2-oxopentanoate + H2O  (system)
   Genes: ilvD
   Rhea 27695; KEGG R05070

2. (S)-2-aceto-2-hydroxybutanoate synthase;acetohydroxybutanoate synthase;pyruvate:2-oxobutanoate acetaldehydetransferase (decarboxylating), EC 2.2.1.6
   2-oxobutanoate + H+ + pyruvate => (S)-2-aceto-2-hydroxybutanoate + CO2  (system)
   Genes: ilvN or BBPC_RS01130
   Rhea 27655; KEGG R08648

3. (R)-2-methylmalate hydro-lyase (2-methylmaleate-forming), EC 4.2.1.35
   (R)-citramalate <=> citraconate + H2O  (system)
   Genes: leuC
   Rhea 22332; KEGG R03896

4. beta-methyl-D-malate hydro-lyase (2-methylmaleate-forming)
   citraconate + H2O => (2R,3S)-3-methylmalate  (system)
   Genes: leuC
   Rhea 42425; KEGG R03898